One subsystem of EMBL GEMs Thermus scotoductus SA 01, a genome-scale metabolic model of Thermus scotoductus SA 01: 3 reactions and 4 genes.
The model file names no subsystems; reactions are grouped by the subsystem or pathway that their identifiers have in BiGG, VMH, KEGG or MetaCyc, so a group may be only a fragment of its pathway.

reaction | equation | compartment | EC | gene rule | PMID
Acyl-CoA dehydrogenase (butanoyl-CoA) | Crotonoyl-CoA + H+ + NADH -> Butanoyl-CoA + NAD+ | cytosol | 1.3.99.2 | WP_015717211.1 or WP_015718324.1 | -
Acyl-CoA dehydrogenase (hexanoyl-CoA) | H+ + Trans-Hex-2-enoyl-CoA + NADH -> Hexanoyl-CoA (n-C6:0CoA) + NAD+ | cytosol | 1.3.1.44 | WP_015718324.1 | -
Fatty acid  CoA ligase  tetradecanoate | ATP + CoA + Tetradecanoate (n-C14:0) -> AMP + Diphosphate + Tetradecanoyl-CoA (n-C14:0CoA) | cytosol | - | WP_015716812.1 or WP_015717785.1 | -

Genes: WP_015717211.1, WP_015718324.1, WP_015716812.1, WP_015717785.1

Subsystem: Fatty Acid Degradation